# Fatty acid degradation - Bacillus sp. X1(2014)
KEGG pathway gst00071
Organism: Bacillus sp. X1(2014) (Prokaryotes > Bacteria > Bacilli > Bacillus)
Projected from a reference pathway through KEGG orthologs, so not all of it need apply to this organism.
Class: Metabolism > Lipid metabolism

beta-Oxidation (module M00087, partly present):
1. Palmitoyl-CoA => trans-Hexadec-2-enoyl-CoA. Reaction R01279. No gene is listed for this step.
2. trans-Hexadec-2-enoyl-CoA <=> (S)-3-Hydroxyhexadecanoyl-CoA. (S)-3-Hydroxyhexadecanoyl-CoA <=> trans-Hexadec-2-enoyl-CoA + H2O (R04738, EC 4.2.1.17). Catalysed by enoyl-CoA hydratase: HW35_05465.
3. (S)-3-Hydroxyhexadecanoyl-CoA <=> 3-Oxopalmitoyl-CoA. (S)-3-Hydroxyhexadecanoyl-CoA + NAD+ <=> 3-Oxopalmitoyl-CoA + NADH + H+ (R04737, EC 1.1.1.35). Catalysed by 3-hydroxyacyl-CoA dehydrogenase: HW35_07160.
4. 3-Oxopalmitoyl-CoA <=> Tetradecanoyl-CoA + Acetyl-CoA. Tetradecanoyl-CoA + Acetyl-CoA <=> CoA + 3-Oxopalmitoyl-CoA (R03991, EC 2.3.1.16). Catalysed by acetyl-CoA acyltransferase: HW35_13360, HW35_07155.
5. Tetradecanoyl-CoA => trans-Tetradec-2-enoyl-CoA. Reaction R03990. No gene is listed for this step.
6. trans-Tetradec-2-enoyl-CoA <=> (S)-3-Hydroxytetradecanoyl-CoA. (S)-3-Hydroxytetradecanoyl-CoA <=> trans-Tetradec-2-enoyl-CoA + H2O (R04740, EC 4.2.1.17). Catalysed by enoyl-CoA hydratase: HW35_05465.
7. (S)-3-Hydroxytetradecanoyl-CoA <=> 3-Oxotetradecanoyl-CoA. (S)-3-Hydroxytetradecanoyl-CoA + NAD+ <=> 3-Oxotetradecanoyl-CoA + NADH (R04739, EC 1.1.1.35). Catalysed by 3-hydroxyacyl-CoA dehydrogenase: HW35_07160.
8. 3-Oxotetradecanoyl-CoA <=> Lauroyl-CoA + Acetyl-CoA. Lauroyl-CoA + Acetyl-CoA <=> CoA + 3-Oxotetradecanoyl-CoA (R03858, EC 2.3.1.16). Catalysed by acetyl-CoA acyltransferase: HW35_13360, HW35_07155.
9. Lauroyl-CoA => 2-trans-Dodecenoyl-CoA. Reaction R03857. No gene is listed for this step.
10. 2-trans-Dodecenoyl-CoA <=> (S)-3-Hydroxydodecanoyl-CoA. (S)-3-Hydroxydodecanoyl-CoA <=> 2-trans-Dodecenoyl-CoA + H2O (R04170, EC 4.2.1.17). Catalysed by enoyl-CoA hydratase: HW35_05465.
11. (S)-3-Hydroxydodecanoyl-CoA <=> 3-Oxododecanoyl-CoA. (S)-3-Hydroxydodecanoyl-CoA + NAD+ <=> 3-Oxododecanoyl-CoA + NADH + H+ (R04741, EC 1.1.1.35). Catalysed by 3-hydroxyacyl-CoA dehydrogenase: HW35_07160.
12. 3-Oxododecanoyl-CoA <=> Decanoyl-CoA + Acetyl-CoA. Decanoyl-CoA + Acetyl-CoA <=> CoA + 3-Oxododecanoyl-CoA (R04742, EC 2.3.1.16). Catalysed by acetyl-CoA acyltransferase: HW35_13360, HW35_07155.
13. Decanoyl-CoA => trans-Dec-2-enoyl-CoA. Reaction R04754. No gene is listed for this step.
14. trans-Dec-2-enoyl-CoA <=> (S)-Hydroxydecanoyl-CoA. (S)-Hydroxydecanoyl-CoA <=> trans-Dec-2-enoyl-CoA + H2O (R04744, EC 4.2.1.17). Catalysed by enoyl-CoA hydratase: HW35_05465.
15. (S)-Hydroxydecanoyl-CoA <=> 3-Oxodecanoyl-CoA. (S)-Hydroxydecanoyl-CoA + NAD+ <=> 3-Oxodecanoyl-CoA + NADH + H+ (R04743, EC 1.1.1.35). Catalysed by 3-hydroxyacyl-CoA dehydrogenase: HW35_07160.
16. 3-Oxodecanoyl-CoA <=> Octanoyl-CoA + Acetyl-CoA. Octanoyl-CoA + Acetyl-CoA <=> CoA + 3-Oxodecanoyl-CoA (R03778, EC 2.3.1.16). Catalysed by acetyl-CoA acyltransferase: HW35_13360, HW35_07155.
17. Octanoyl-CoA => trans-Oct-2-enoyl-CoA. Reaction R03777. No gene is listed for this step.
18. trans-Oct-2-enoyl-CoA <=> (S)-3-Hydroxyoctanoyl-CoA. (S)-3-Hydroxyoctanoyl-CoA <=> trans-Oct-2-enoyl-CoA + H2O (R04746, EC 4.2.1.17). Catalysed by enoyl-CoA hydratase: HW35_05465.
19. (S)-3-Hydroxyoctanoyl-CoA <=> 3-Oxooctanoyl-CoA. (S)-3-Hydroxyoctanoyl-CoA + NAD+ <=> 3-Oxooctanoyl-CoA + NADH + H+ (R04745, EC 1.1.1.35). Catalysed by 3-hydroxyacyl-CoA dehydrogenase: HW35_07160.
20. 3-Oxooctanoyl-CoA <=> Hexanoyl-CoA + Acetyl-CoA. Hexanoyl-CoA + Acetyl-CoA <=> CoA + 3-Oxooctanoyl-CoA (R04747, EC 2.3.1.16). Catalysed by acetyl-CoA acyltransferase: HW35_13360, HW35_07155.
21. Hexanoyl-CoA => trans-Hex-2-enoyl-CoA. Hexanoyl-CoA + FAD <=> trans-Hex-2-enoyl-CoA + FADH2 (R04751, EC 1.3.8.1). Catalysed by butyryl-CoA dehydrogenase: HW35_09270.
22. trans-Hex-2-enoyl-CoA <=> (S)-Hydroxyhexanoyl-CoA. Reaction R04749. No gene is listed for this step.
23. (S)-Hydroxyhexanoyl-CoA <=> 3-Oxohexanoyl-CoA. (S)-Hydroxyhexanoyl-CoA + NAD+ <=> 3-Oxohexanoyl-CoA + NADH + H+ (R04748, EC 1.1.1.35). Catalysed by 3-hydroxyacyl-CoA dehydrogenase: HW35_07160.
24. 3-Oxohexanoyl-CoA <=> Butanoyl-CoA + Acetyl-CoA. Acetyl-CoA + Butanoyl-CoA <=> CoA + 3-Oxohexanoyl-CoA (R01177, EC 2.3.1.16, 2.3.1.9). Catalysed by acetyl-CoA C-acetyltransferase: HW35_09285, HW35_09730; acetyl-CoA acyltransferase: HW35_13360, HW35_07155.
25. Butanoyl-CoA => Crotonoyl-CoA. Butanoyl-CoA + FAD <=> FADH2 + Crotonoyl-CoA (R01175, EC 1.3.8.1). Catalysed by butyryl-CoA dehydrogenase: HW35_09270.
26. Crotonoyl-CoA <=> (S)-3-Hydroxybutanoyl-CoA. (S)-3-Hydroxybutanoyl-CoA <=> Crotonoyl-CoA + H2O (R03026, EC 4.2.1.17). Catalysed by enoyl-CoA hydratase: HW35_05465.
27. (S)-3-Hydroxybutanoyl-CoA <=> Acetoacetyl-CoA. (S)-3-Hydroxybutanoyl-CoA + NAD+ <=> Acetoacetyl-CoA + NADH + H+ (R01975, EC 1.1.1.35). Catalysed by 3-hydroxyacyl-CoA dehydrogenase: HW35_07160.
28. Acetoacetyl-CoA <=> Acetyl-CoA. 2 Acetyl-CoA <=> CoA + Acetoacetyl-CoA (R00238, EC 2.3.1.16, 2.3.1.9). Catalysed by acetyl-CoA C-acetyltransferase: HW35_09285, HW35_09730; acetyl-CoA acyltransferase: HW35_13360, HW35_07155.

Further reactions:
* Hexadecanoic acid <=> Palmitoyl-CoA. ATP + Hexadecanoic acid + CoA <=> AMP + Palmitoyl-CoA + Diphosphate (R01280, EC 6.2.1.3). Catalysed by long-chain-fatty-acid---CoA ligase: HW35_05475, HW35_15005.

Modules complete in this genome:
* beta-Oxidation, acyl-CoA synthesis (M00086)
